L_lactis_310 (DriesClose/Validation-PaRMMoSaHN): ubiquinol-10 biosynthesis (prokaryotic)
Organism: an organism or community that the file does not name
4 reactions and 1 gene.

1. rxn03391, EC 2.1.1.201
   S-Adenosyl-L-methionine + 2-Hexaprenyl-6-methoxy-1,4-benzoquinone => H+ + S-Adenosyl-homocysteine + 2-Hexaprenyl-3-methyl-6-methoxy-1,4-benzoquinone  (cytosol)
   Genes: MAHDIM_09405

2. rxn03397_c0, EC 2.1.1.201
   S-Adenosyl-L-methionine + 2-Octaprenyl-6-methoxy-1,4-benzoquinone => H+ + S-Adenosyl-homocysteine + 2-Octaprenyl-3-methyl-6-methoxy-1,4-benzoquinone  (cytosol)
   Genes: MAHDIM_09405

3. 2-Octaprenyl-6-methoxy-benzoquinol methylase, EC 2.1.1.201
   S-Adenosyl-L-methionine + 2-Octaprenyl-6-methoxy-1,4-benzoquinol => H+ + S-Adenosyl-homocysteine + 2-Octaprenyl3-methyl-6-methoxy- 1,4-benzoquinol  (cytosol)
   Genes: MAHDIM_09405

4. R08774, EC 2.1.1.201
   S-Adenosyl-L-methionine + 2-Polyprenyl-6-methoxy-1,4-benzoquinone => H+ + S-Adenosyl-homocysteine + 2-Polyprenyl-3-methyl-6-methoxy-1,4-benzoquinone  (cytosol)
   Genes: MAHDIM_09405